One subsystem of AGORA2 Salmonella enterica subsp enterica serovar Agona str 46 E 09, a genome-scale metabolic model of Salmonella enterica subsp enterica serovar Agona str 46 E 09, version 2.01: 12 reactions and 18 genes.

reaction | equation | compartment | EC | gene rule | PMID
D-Glutamate hydro-lyase (cyclizing) | D-Glutamate <=> 5-Oxo-D-proline + Water | cytosol | - | SA46_RS11970 | -
glutamate racemase | D-Glutamate <=> L-glutamate | cytosol | 5.1.1.3 | 1265623.3.2849.peg | -
L-Alanine Transaminase | 2-Oxoglutarate + L-alanine <=> L-glutamate + Pyruvate | cytosol | 2.6.1.2 | 1265623.3.2198.peg | -
ATP:L-glutamate 1-phosphotransferase | ATP + L-glutamate + proton <=> ADP + L-Glutamyl 1-phosphate | cytosol | - | WP_000111274.1 or SA46_RS07445 | -
Glutamine Synthetase | ATP + L-glutamate + Ammonium => ADP + L-glutamine + proton + hydrogenphosphate | cytosol | 6.3.1.2 | 1265623.3.2439_18.peg | -
glutaminase | L-glutamine + Water => L-glutamate + Ammonium | cytosol | 1.4.1.13, 1.4.7.1, 3.5.1.2, 3.5.1.38, 4.3.3.6, 6.3.4.2, 6.3.5.2, 6.3.5.4, 6.3.5.5 | 1265623.3.1546.peg | -
Glutamate Decarboxylase | L-glutamate + proton => 4-Aminobutanoate + Carbon dioxide | cytosol | 4.1.1.15 | WP_001278580.1 or WP_000978690.1 | -
4-aminobutyrate transaminase | 4-Aminobutanoate + 2-Oxoglutarate => L-glutamate + Succinic semialdehyde | cytosol | 2.6.1.19 | SA46_RS08695 | -
L-Glutamate:NADP+ oxidoreductase (transaminating) | 2 L-glutamate + Nicotinamide adenine dinucleotide phosphate <=> 2-Oxoglutarate + L-glutamine + proton + Nicotinamide adenine dinucleotide phosphate - reduced | cytosol | 1.4.1.13 | (SA46_RS09560 or SA46_RS24735 or SA46_RS12025) and SA46_RS09555 | -
glutamate synthase (NADH2) | 2-Oxoglutarate + L-glutamine + proton + Nicotinamide adenine dinucleotide - reduced => 2 L-glutamate + Nicotinamide adenine dinucleotide | cytosol | 1.4.1.13 | 1265623.3.3958_2.peg or 1265623.3.567_1.peg or 1265623.3.568_2.peg | -
1-pyrroline-5-carboxylate dehydrogenase | 1-Pyrroline-5-carboxylate + 2 Water + Nicotinamide adenine dinucleotide => L-glutamate + proton + Nicotinamide adenine dinucleotide - reduced | cytosol | 1.5.1.12 | SA46_RS27965 | -
1-pyrroline-5-carboxylate dehydrogenase | L-Glutamate 5-semialdehyde + Water + Nicotinamide adenine dinucleotide => L-glutamate + 2 proton + Nicotinamide adenine dinucleotide - reduced | cytosol | 1.5.1.12 | SA46_RS27965 | -

Genes: SA46_RS08695, 1265623.3.2198.peg, WP_000111274.1, SA46_RS07445, 1265623.3.2439_18.peg, WP_001278580.1, WP_000978690.1, SA46_RS11970, 1265623.3.1546.peg, SA46_RS09560, SA46_RS24735, SA46_RS12025, SA46_RS09555, 1265623.3.2849.peg, 1265623.3.3958_2.peg, 1265623.3.567_1.peg, 1265623.3.568_2.peg, SA46_RS27965

Subsystem: Glutamate metabolism